Cardiolipin Biosynthesis CL(20:5(5Z,8Z,11Z,14Z,17Z)/18:1(9Z)/18:4(6Z,9Z,12Z,15Z)/20:2(11Z,14Z)) (SMP0241134)

Organism: Homo sapiens
Category: Metabolite Pathway / Metabolic

Summary:
Cardiolipin (CL) is an important component of the inner mitochondrial membrane where it constitutes about 20% of the total lipid composition. It is essential for the optimal function of numerous enzymes that are involved in mitochondrial energy metabolism (Wikipedia). Cardiolipin biosynthesis occurs mainly in the mitochondria, but there also exists an alternative synthesis route for CDP-diacylglycerol that takes place in the endoplasmic reticulum. This second route may supplement this pathway. All membrane-localized enzymes are coloured dark green in the image. First, dihydroxyacetone phosphate (or glycerone phosphate) from glycolysis is used by the cytosolic enzyme glycerol-3-phosphate dehydrogenase [NAD(+)] to synthesize sn-glycerol 3-phosphate. Second, the mitochondrial outer membrane enzyme glycerol-3-phosphate acyltransferase esterifies an acyl-group to the sn-1 position of sn-glycerol 3-phosphate to form 1-acyl-sn-glycerol 3-phosphate (lysophosphatidic acid or LPA). Third, the enzyme 1-acyl-sn-glycerol-3-phosphate acyltransferase converts LPA into phosphatidic acid (PA or 1,2-diacyl-sn-glycerol 3-phosphate) by esterifying an acyl-group to the sn-2 position of the glycerol backbone. PA is then transferred to the inner mitochondrial membrane to continue cardiolipin synthesis. Fourth, magnesium-dependent phosphatidate cytidylyltransferase catalyzes the conversion of PA into CDP-diacylglycerol. Fifth, CDP-diacylglycerol--glycerol-3-phosphate 3-phosphatidyltransferase synthesizes phosphatidylglycerophosphate (PGP). Sixth, phosphatidylglycerophosphatase and protein-tyrosine phosphatase dephosphorylates PGP to form phosphatidylglycerol (PG). Last, cardiolipin synthase catalyzes the synthesis of cardiolipin by transferring a phosphatidyl group from a second CDP-diacylglycerol to PG. It requires a divalent metal cation cofactor.

Reactions among these elements:
1. Dihydroxyacetone phosphate + NADH => Glycerol 3-phosphate + NAD; enzyme: Glycerol-3-phosphate dehydrogenase [NAD(+)], cytoplasmic (GPD1)
2. Eicosapentaenoyl-CoA + Glycerol 3-phosphate => Coenzyme A + LysoPA(20:5(5Z,8Z,11Z,14Z,17Z)/0:0); enzyme: Glycerol-3-phosphate acyltransferase (GPAM)

Proteins:
Glycerol-3-phosphate dehydrogenase [NAD(+)], cytoplasmic (GPD1, P21695); 1-Acyl-sn-glycerol-3-phosphate acyltransferase epsilon (AGPAT5, Q9NUQ2); Phosphatidate cytidylyltransferase 2 (CDS2, O95674); CDP-diacylglycerol--glycerol-3-phosphate 3-phosphatidyltransferase, mitochondrial (PGS1, Q32NB8); Phosphatidylglycerophosphatase and protein-tyrosine phosphatase 1 (PTPMT1, Q8WUK0); Cardiolipin synthase (CRLS1, Q9UJA2); Glycerol-3-phosphate acyltransferase

Genes in the diagram:
GPAM

Metabolites:
Coenzyme A; Cytidine monophosphate; Cytidine triphosphate; Dihydroxyacetone phosphate; Eicosapentaenoyl-CoA; Glycerol 3-phosphate; Hydrogen Ion; LysoPA(20:5(5Z,8Z,11Z,14Z,17Z)/0:0); NAD; NADH; Oleoyl-CoA; PA(20:5(5Z,8Z,11Z,14Z,17Z)/18:1(9Z)); PG(16:0/16:0); Phosphate; Pyrophosphate; Water

References:
PMID 16678169, PMID 21173190, PMID 22409430, PMID 18238778, PMID 24549054, PMID 7772607, PMID 14702039, PMID 17974005